Murein Recycling in an organism or community that the file does not name
Subsystem of iECOK1_1307 (pascalaldo/bigg_models_data), a genome-scale metabolic model of an organism or community that the file does not name. It holds 37 reactions and 28 genes.
The model file names no subsystems; reactions are grouped by the subsystem or pathway that their identifiers have in BiGG, VMH, KEGG or MetaCyc, so a group may be only a fragment of its pathway.

1. murein D,D-endopeptidase (murein3px4p) (periplasm)
   H2O + two disacharide linked murein units, tripeptide crosslinked tetrapeptide (A2pm->D-ala) (middle of chain) → two linked disacharide tetrapeptide and tripeptide murein units (uncrosslinked, middle of chain)  (periplasm)
   Genes: ECOK1_3603 or ECOK1_2610 or ECOK1_2365

2. murein lytic transglycosylase (murein4p3p) (periplasm)
   two linked disacharide tetrapeptide and tripeptide murein units (uncrosslinked, middle of chain) → N-Acetyl-D-glucosamine(anhydrous)N-Acetylmuramyl-tripeptide + N-Acetyl-D-glucosamine(anhydrous)N-Acetylmuramyl-tetrapeptide  (periplasm)
   Genes: ECOK1_1339 or ECOK1_2903 or ECOK1_3352 or ECOK1_4962 or ECOK1_3189 or ECOK1_3073

3. N-Acetyl-D-glucosamine(anhydrous)N-Acetylmuramyl-tripeptide amidase (periplasm)
   N-Acetyl-D-glucosamine(anhydrous)N-Acetylmuramyl-tripeptide + H2O → L-alanine-D-glutamate-meso-2,6-diaminoheptanedioate + N-Acetyl-D-glucosamine(anhydrous)N-Acetylmuramic acid  (periplasm)
   Genes: ECOK1_2750 or ECOK1_3221 or ECOK1_4683

4. tripeptide (LalaDgluMdap) transport via ABC system (periplasm)
   L-alanine-D-glutamate-meso-2,6-diaminoheptanedioate [periplasm] + ATP [cytosol] + H2O [cytosol] → L-alanine-D-glutamate-meso-2,6-diaminoheptanedioate [cytosol] + ADP [cytosol] + H+ [cytosol] + Phosphate [cytosol]
   Genes: ECOK1_1545 and ECOK1_1399 and ECOK1_1400 and ECOK1_1401 and ECOK1_1402

5. L-alanyl-gamma-D-glutamyl-meso-diaminopimelate hydrolase
   L-alanine-D-glutamate-meso-2,6-diaminoheptanedioate + H2O → meso-2,6-Diaminoheptanedioate + L-alanine-D-glutamate  (cytosol)
   Genes: ECOK1_1540

6. L-alanyl-gamma-glutamate epimerase, EC 5.1.1.20
   L-alanine-D-glutamate ⇌ L-alanine-L-glutamate  (cytosol)
   Genes: ECOK1_1541

7. L-alanyl-gamma-L-glutamate peptidase, EC 3.4.13.18
   L-alanine-L-glutamate + H2O → L-Alanine + L-Glutamate  (cytosol)
   Genes: ECOK1_0260

8. UDP-N-acetylmuramate:L-alanyl-gamma-D-glutamyl-meso-diaminopimelate ligase
   L-alanine-D-glutamate-meso-2,6-diaminoheptanedioate + ATP + UDP-N-acetylmuramate → ADP + H+ + Phosphate + UDP-N-acetylmuramoyl-L-alanyl-D-gamma-glutamyl-meso-2,6-diaminopimelate  (cytosol)
   Genes: ECOK1_4749

9. GlcNAc-anhMurNAc transport in via proton symport (periplasm)
   N-Acetyl-D-glucosamine(anhydrous)N-Acetylmuramic acid [periplasm] + H+ [periplasm] → N-Acetyl-D-glucosamine(anhydrous)N-Acetylmuramic acid [cytosol] + H+ [cytosol]
   Genes: ECOK1_0413

10. N-Acetyl-D-glucosamine(anhydrous)N-Acetylmuramyl beta -1,4-N-acetylglucosaminidase
   N-Acetyl-D-glucosamine(anhydrous)N-Acetylmuramic acid + H2O → N-Acetyl-D-glucosamine + 1,6-anhydrous-N-Acetylmuramate  (cytosol)
   Genes: ECOK1_1215

11. N-acetylglucosamine kinase, EC 2.7.1.59
   N-Acetyl-D-glucosamine + ATP → N-Acetyl-D-glucosamine 6-phosphate + ADP + H+  (cytosol)
   Genes: ECOK1_1227

12. 1,6-anhydrous-N-Acetylmuramate kinase
   1,6-anhydrous-N-Acetylmuramate + ATP + H2O → N-acetylmuramate 6-phosphate + ADP + H+  (cytosol)
   Genes: ECOK1_1758

13. GlcNAc-anhMurNAc tripeptide transport in via proton symport (periplasm)
   N-Acetyl-D-glucosamine(anhydrous)N-Acetylmuramyl-tripeptide [periplasm] + H+ [periplasm] → N-Acetyl-D-glucosamine(anhydrous)N-Acetylmuramyl-tripeptide [cytosol] + H+ [cytosol]
   Genes: ECOK1_0413

14. N-Acetyl-D-glucosamine(anhydrous)N-Acetylmuramyl-tripeptide amidase
   N-Acetyl-D-glucosamine(anhydrous)N-Acetylmuramyl-tripeptide + H2O → L-alanine-D-glutamate-meso-2,6-diaminoheptanedioate + N-Acetyl-D-glucosamine(anhydrous)N-Acetylmuramic acid  (cytosol)
   Genes: ECOK1_0109

15. N-Acetyl-D-glucosamine(anhydrous)N-Acetylmuramyl-tripeptide beta -1,4-N-acetylglucosaminidase
   N-Acetyl-D-glucosamine(anhydrous)N-Acetylmuramyl-tripeptide + H2O → N-Acetyl-D-glucosamine + 1,6-anhydrous-N-Acetylmuramyl-tripeptide  (cytosol)
   Genes: ECOK1_1215

16. anhydrous-N-Acetylmuramyl-tripeptide amidase
   1,6-anhydrous-N-Acetylmuramyl-tripeptide + H2O → L-alanine-D-glutamate-meso-2,6-diaminoheptanedioate + 1,6-anhydrous-N-Acetylmuramate  (cytosol)
   Genes: ECOK1_0109

17. N-Acetyl-D-glucosamine(anhydrous)N-Acetylmuramyl-tetrapeptide amidase (periplasm)
   N-Acetyl-D-glucosamine(anhydrous)N-Acetylmuramyl-tetrapeptide + H2O → L-alanine-D-glutamate-meso-2,6-diaminoheptanedioate-D-alanine + N-Acetyl-D-glucosamine(anhydrous)N-Acetylmuramic acid  (periplasm)
   Genes: ECOK1_2750 or ECOK1_3221 or ECOK1_4683

18. tetrapeptide L,D-carboxypeptidase (periplasm)
   L-alanine-D-glutamate-meso-2,6-diaminoheptanedioate-D-alanine + H2O → L-alanine-D-glutamate-meso-2,6-diaminoheptanedioate + D-Alanine  (periplasm)

19. tetrapeptide (LalaDgluMdapDala) transport via ABC system (periplasm)
   L-alanine-D-glutamate-meso-2,6-diaminoheptanedioate-D-alanine [periplasm] + ATP [cytosol] + H2O [cytosol] → L-alanine-D-glutamate-meso-2,6-diaminoheptanedioate-D-alanine [cytosol] + ADP [cytosol] + H+ [cytosol] + Phosphate [cytosol]
   Genes: ECOK1_1398 and ECOK1_1399 and ECOK1_1400 and ECOK1_1401 and ECOK1_1402

20. tetrapeptide L,D-carboxypeptidase
   L-alanine-D-glutamate-meso-2,6-diaminoheptanedioate-D-alanine + H2O → L-alanine-D-glutamate-meso-2,6-diaminoheptanedioate + D-Alanine  (cytosol)
   Genes: ECOK1_1338

21. UDP-N-acetylmuramate:L-alanyl-gamma-D-glutamyl-meso-diaminopimelate-D-alanine ligase
   L-alanine-D-glutamate-meso-2,6-diaminoheptanedioate-D-alanine + ATP + UDP-N-acetylmuramate → ADP + H+ + Phosphate + UDP-N-acetylmuramoyl-L-alanyl-D-gamma-glutamyl-meso-2,6-diaminopimelate-D-alanine  (cytosol)
   Genes: ECOK1_4749

22. UDP-N-acetylmuramoyl-L-alanyl-D-gamma-glutamyl-meso-2,6-diaminopimelate-D-alanine L,D-carboxypeptidase
   H2O + UDP-N-acetylmuramoyl-L-alanyl-D-gamma-glutamyl-meso-2,6-diaminopimelate-D-alanine → D-Alanine + UDP-N-acetylmuramoyl-L-alanyl-D-gamma-glutamyl-meso-2,6-diaminopimelate  (cytosol)
   Genes: ECOK1_1338

23. N-Acetyl-D-glucosamine(anhydrous)N-Acetylmuramyl-tetrapeptide L,D-carboxypeptidase (periplasmic)
   N-Acetyl-D-glucosamine(anhydrous)N-Acetylmuramyl-tetrapeptide + H2O → D-Alanine + N-Acetyl-D-glucosamine(anhydrous)N-Acetylmuramyl-tripeptide  (periplasm)

24. GlcNAc-anhMurNAc tetrapeptide transport in via proton symport (periplasm)
   N-Acetyl-D-glucosamine(anhydrous)N-Acetylmuramyl-tetrapeptide [periplasm] + H+ [periplasm] → N-Acetyl-D-glucosamine(anhydrous)N-Acetylmuramyl-tetrapeptide [cytosol] + H+ [cytosol]
   Genes: ECOK1_0413

25. N-Acetyl-D-glucosamine(anhydrous)N-Acetylmuramyl-tetrapeptide amidase
   N-Acetyl-D-glucosamine(anhydrous)N-Acetylmuramyl-tetrapeptide + H2O → L-alanine-D-glutamate-meso-2,6-diaminoheptanedioate-D-alanine + N-Acetyl-D-glucosamine(anhydrous)N-Acetylmuramic acid  (cytosol)
   Genes: ECOK1_0109

26. N-Acetyl-D-glucosamine(anhydrous)N-Acetylmuramyl-tetrapeptide L,D-carboxypeptidase
   N-Acetyl-D-glucosamine(anhydrous)N-Acetylmuramyl-tetrapeptide + H2O → D-Alanine + N-Acetyl-D-glucosamine(anhydrous)N-Acetylmuramyl-tripeptide  (cytosol)
   Genes: ECOK1_1338

27. N-Acetyl-D-glucosamine(anhydrous)N-Acetylmuramyl-tetrapeptide beta -1,4-N-acetylglucosaminidase
   N-Acetyl-D-glucosamine(anhydrous)N-Acetylmuramyl-tetrapeptide + H2O → N-Acetyl-D-glucosamine + 1,6-anhydrous-N-Acetylmuramyl-tetrapeptide  (cytosol)
   Genes: ECOK1_1215

28. anhydrous-N-Acetylmuramyl-tetrapeptide amidase
   1,6-anhydrous-N-Acetylmuramyl-tetrapeptide + H2O → L-alanine-D-glutamate-meso-2,6-diaminoheptanedioate-D-alanine + 1,6-anhydrous-N-Acetylmuramate  (cytosol)
   Genes: ECOK1_0109

29. anhydrous-N-Acetylmuramyl-tetrapeptide L,D-carboxypeptidase
   1,6-anhydrous-N-Acetylmuramyl-tetrapeptide + H2O → D-Alanine + 1,6-anhydrous-N-Acetylmuramyl-tripeptide  (cytosol)
   Genes: ECOK1_1338

30. murein D,D-endopeptidase (murein5px4p) (periplasm)
   H2O + two disacharide linked murein units, pentapeptide crosslinked tetrapeptide (A2pm->D-ala) (middle of chain) → two linked disacharide pentapeptide and tetrapeptide murein units (uncrosslinked, middle of chain)  (periplasm)
   Genes: ECOK1_3603 or ECOK1_2610 or ECOK1_2365

31. murein D,D-endopeptidase (murein4px4px4p) (periplasm)
   H2O + three disacharide linked murein units (tetrapeptide crosslinked tetrapeptide (A2pm->D-ala) & tetrapeptide corsslinked tetrapeptide (A2pm->D-ala)) (middle of chain) → three disacharide linked murein units (tetrapeptide crosslinked tetrapeptide (A2pm->D-ala), one uncrosslinked tetrapaptide) (middle of chain)  (periplasm)
   Genes: ECOK1_3603 or ECOK1_2610 or ECOK1_2365

32. murein lytic transglycosylase (murein4px4p4p) (periplasm)
   three disacharide linked murein units (tetrapeptide crosslinked tetrapeptide (A2pm->D-ala), one uncrosslinked tetrapaptide) (middle of chain) → N-Acetyl-D-glucosamine(anhydrous)N-Acetylmuramyl-tetrapeptide + two disacharide linked murein units, tetrapeptide corsslinked tetrapeptide (A2pm->D-ala) (middle of chain)  (periplasm)
   Genes: ECOK1_3073 or ECOK1_1339 or ECOK1_3352 or ECOK1_2903 or ECOK1_4962 or ECOK1_3189

33. murein D,D-endopeptidase (murein4px4p) (periplasm)
   H2O + two disacharide linked murein units, tetrapeptide corsslinked tetrapeptide (A2pm->D-ala) (middle of chain) → two linked disacharide tetrapeptide murein units (uncrosslinked, middle of chain)  (periplasm)
   Genes: ECOK1_3603 or ECOK1_2610 or ECOK1_2365

34. murein lytic transglycosylase (murein4p4p) (periplasm)
   two linked disacharide tetrapeptide murein units (uncrosslinked, middle of chain) → 2 N-Acetyl-D-glucosamine(anhydrous)N-Acetylmuramyl-tetrapeptide  (periplasm)
   Genes: ECOK1_2903 or ECOK1_3352 or ECOK1_4962 or ECOK1_3189 or ECOK1_3073 or ECOK1_1339

35. murein L,D-endopeptidase (murein3px3p) (periplasm)
   H2O + two disacharide linked murein units, tripeptide crosslinked tripeptide (A2pm->A2pm) (middle of chain) → two linked disacharide tripeptide murein units (uncrosslinked, middle of chain)  (periplasm)

36. murein lytic transglycosylase (murein3p3p) (periplasm)
   two linked disacharide tripeptide murein units (uncrosslinked, middle of chain) → 2 N-Acetyl-D-glucosamine(anhydrous)N-Acetylmuramyl-tripeptide  (periplasm)
   Genes: ECOK1_1339 or ECOK1_3352 or ECOK1_2903 or ECOK1_4962 or ECOK1_3189 or ECOK1_3073

37. murein L,D-endopeptidase (murein5px3p) (periplasm)
   H2O + two disacharide linked murein units, pentapeptide corsslinked tripeptide (A2pm->A2pm) (middle of chain) → two linked disacharide pentapeptide and tripeptide murein units (uncrosslinked, middle of chain)  (periplasm)

Genes: ECOK1_1545, ECOK1_1399, ECOK1_1400, ECOK1_1401, ECOK1_1402, ECOK1_1338, ECOK1_1398, ECOK1_1227, ECOK1_0109, ECOK1_2750, ECOK1_3221, ECOK1_4683, ECOK1_1215, ECOK1_0413, ECOK1_1541, ECOK1_1758, ECOK1_1540, ECOK1_0260, ECOK1_3603, ECOK1_2610, ECOK1_2365, ECOK1_2903, ECOK1_3352, ECOK1_4962, ECOK1_3189, ECOK1_3073, ECOK1_1339, ECOK1_4749